blankName (saracardoso/Metabolic_Models): Keratan sulfate biosynthesis
Organism: Homo sapiens
59 reactions and 22 genes.

1. MAR07335, EC 2.4.99.6
   CMP-N-acetylneuraminate + l2fn2m2masn → CMP + H+ + keratan sulfate I biosynthesis, precursor 1  (Golgi apparatus)
   Genes: ST3GAL4 or ST3GAL3

2. MAR07336
   keratan sulfate I biosynthesis, precursor 1 + UDP-N-acetylglucosamine → H+ + keratan sulfate I biosynthesis, precursor 2 + UDP  (Golgi apparatus)
   Genes: B3GNT7 or B3GNT2 or B4GAT1 or QTGAL or B3GNT4 or B3GNT8 or B3GNT3

3. MAR07337
   keratan sulfate I biosynthesis, precursor 2 + UDP-galactose → H+ + keratan sulfate I biosynthesis, precursor 3 + UDP  (Golgi apparatus)
   Genes: B4GALT1 or B4GALT2 or B4GALT5 or B4GALT3

4. MAR07338
   keratan sulfate I biosynthesis, precursor 3 + UDP-N-acetylglucosamine → H+ + keratan sulfate I biosynthesis, precursor 4 + UDP  (Golgi apparatus)
   Genes: B3GNT7 or B3GNT2 or B4GAT1 or QTGAL or B3GNT4 or B3GNT8 or B3GNT3

5. MAR07339, EC 2.8.2.-
   keratan sulfate I biosynthesis, precursor 4 + PAPS → H+ + keratan sulfate I biosynthesis, precursor 5 + PAP  (Golgi apparatus)
   Genes: CHST5 or CHST4 or CHST2 or CHST6

6. MAR07340
   keratan sulfate I biosynthesis, precursor 5 + UDP-galactose → H+ + keratan sulfate I biosynthesis, precursor 6 + UDP  (Golgi apparatus)
   Genes: B4GALT1 or B4GALT2 or B4GALT5 or B4GALT3

7. MAR07341
   keratan sulfate I biosynthesis, precursor 6 + UDP-N-acetylglucosamine → H+ + keratan sulfate I biosynthesis, precursor 7 + UDP  (Golgi apparatus)
   Genes: B3GNT7 or B3GNT2 or B4GAT1 or QTGAL or B3GNT4 or B3GNT8 or B3GNT3

8. MAR07342, EC 2.8.2.-
   keratan sulfate I biosynthesis, precursor 7 + PAPS → H+ + keratan sulfate I biosynthesis, precursor 8 + PAP  (Golgi apparatus)
   Genes: CHST5 or CHST4 or CHST2 or CHST6

9. MAR07343
   keratan sulfate I biosynthesis, precursor 8 + UDP-galactose → H+ + keratan sulfate I biosynthesis, precursor 9 + UDP  (Golgi apparatus)
   Genes: B4GALT1 or B4GALT2 or B4GALT5 or B4GALT3

10. MAR07344
   keratan sulfate I biosynthesis, precursor 9 + UDP-N-acetylglucosamine → H+ + keratan sulfate I biosynthesis, precursor 10 + UDP  (Golgi apparatus)
   Genes: B3GNT7 or B3GNT2 or B4GAT1 or QTGAL or B3GNT4 or B3GNT8 or B3GNT3

11. MAR07345, EC 2.8.2.-
   keratan sulfate I biosynthesis, precursor 10 + PAPS → H+ + keratan sulfate I biosynthesis, precursor 11 + PAP  (Golgi apparatus)
   Genes: CHST5 or CHST4 or CHST2 or CHST6

12. MAR07346
   keratan sulfate I biosynthesis, precursor 11 + UDP-galactose → H+ + keratan sulfate I biosynthesis, precursor 12 + UDP  (Golgi apparatus)
   Genes: B4GALT1 or B4GALT2 or B4GALT5 or B4GALT3

13. MAR07347
   keratan sulfate I biosynthesis, precursor 12 + UDP-N-acetylglucosamine → H+ + keratan sulfate I biosynthesis, precursor 13 + UDP  (Golgi apparatus)
   Genes: B3GNT7 or B3GNT2 or B4GAT1 or QTGAL or B3GNT4 or B3GNT8 or B3GNT3

14. MAR07348, EC 2.8.2.-
   keratan sulfate I biosynthesis, precursor 13 + PAPS → H+ + keratan sulfate I biosynthesis, precursor 14 + PAP  (Golgi apparatus)
   Genes: CHST5 or CHST4 or CHST2 or CHST6

15. MAR07349
   keratan sulfate I biosynthesis, precursor 14 + UDP-galactose → H+ + keratan sulfate I biosynthesis, precursor 15 + UDP  (Golgi apparatus)
   Genes: B4GALT1 or B4GALT2 or B4GALT5 or B4GALT3

16. MAR07350
   keratan sulfate I biosynthesis, precursor 15 + UDP-N-acetylglucosamine → H+ + keratan sulfate I biosynthesis, precursor 16 + UDP  (Golgi apparatus)
   Genes: B3GNT7 or B3GNT2 or B4GAT1 or QTGAL or B3GNT4 or B3GNT8 or B3GNT3

17. MAR07351, EC 2.8.2.-
   keratan sulfate I biosynthesis, precursor 16 + PAPS → H+ + keratan sulfate I biosynthesis, precursor 17 + PAP  (Golgi apparatus)
   Genes: CHST5 or CHST4 or CHST2 or CHST6

18. MAR07352
   keratan sulfate I biosynthesis, precursor 17 + UDP-galactose → H+ + keratan sulfate I biosynthesis, precursor 18 + UDP  (Golgi apparatus)
   Genes: B4GALT1 or B4GALT2 or B4GALT5 or B4GALT3

19. MAR07353
   keratan sulfate I biosynthesis, precursor 18 + UDP-N-acetylglucosamine → H+ + keratan sulfate I biosynthesis, precursor 19 + UDP  (Golgi apparatus)
   Genes: B3GNT7 or B3GNT2 or B4GAT1 or QTGAL or B3GNT4 or B3GNT8 or B3GNT3

20. MAR07354, EC 2.8.2.-
   keratan sulfate I biosynthesis, precursor 19 + PAPS → H+ + keratan sulfate I biosynthesis, precursor 20 + PAP  (Golgi apparatus)
   Genes: CHST5 or CHST4 or CHST2 or CHST6

21. MAR07355
   keratan sulfate I biosynthesis, precursor 20 + UDP-galactose → H+ + keratan sulfate I biosynthesis, precursor 21 + UDP  (Golgi apparatus)
   Genes: B4GALT1 or B4GALT2 or B4GALT5 or B4GALT3

22. MAR07356
   keratan sulfate I biosynthesis, precursor 21 + UDP-N-acetylglucosamine → H+ + keratan sulfate I biosynthesis, precursor 22 + UDP  (Golgi apparatus)
   Genes: B3GNT7 or B3GNT2 or B4GAT1 or QTGAL or B3GNT4 or B3GNT8 or B3GNT3

23. MAR07357, EC 2.8.2.-
   keratan sulfate I biosynthesis, precursor 22 + PAPS → H+ + keratan sulfate I biosynthesis, precursor 23 + PAP  (Golgi apparatus)
   Genes: CHST5 or CHST4 or CHST2 or CHST6

24. MAR07358
   keratan sulfate I biosynthesis, precursor 23 + UDP-galactose → H+ + keratan sulfate I biosynthesis, precursor 24 + UDP  (Golgi apparatus)
   Genes: B4GALT1 or B4GALT2 or B4GALT5 or B4GALT3

25. MAR07359
   keratan sulfate I biosynthesis, precursor 24 + UDP-N-acetylglucosamine → H+ + keratan sulfate I biosynthesis, precursor 25 + UDP  (Golgi apparatus)
   Genes: B3GNT7 or B3GNT2 or B4GAT1 or QTGAL or B3GNT4 or B3GNT8 or B3GNT3

26. MAR07360, EC 2.8.2.-
   keratan sulfate I biosynthesis, precursor 25 + PAPS → H+ + keratan sulfate I biosynthesis, precursor 26 + PAP  (Golgi apparatus)
   Genes: CHST5 or CHST4 or CHST2 or CHST6

27. MAR07361
   keratan sulfate I biosynthesis, precursor 26 + UDP-galactose → H+ + keratan sulfate I biosynthesis, precursor 27 + UDP  (Golgi apparatus)
   Genes: B4GALT1 or B4GALT2 or B4GALT5 or B4GALT3

28. MAR07362
   keratan sulfate I biosynthesis, precursor 27 + UDP-N-acetylglucosamine → H+ + keratan sulfate I biosynthesis, precursor 28 + UDP  (Golgi apparatus)
   Genes: B3GNT7 or B3GNT2 or B4GAT1 or QTGAL or B3GNT4 or B3GNT8 or B3GNT3

29. MAR07363, EC 2.8.2.-
   keratan sulfate I biosynthesis, precursor 28 + PAPS → H+ + keratan sulfate I biosynthesis, precursor 29 + PAP  (Golgi apparatus)
   Genes: CHST5 or CHST4 or CHST2 or CHST6

30. MAR07364
   keratan sulfate I biosynthesis, precursor 29 + UDP-galactose → H+ + keratan sulfate I biosynthesis, precursor 30 + UDP  (Golgi apparatus)
   Genes: B4GALT1 or B4GALT2 or B4GALT5 or B4GALT3

31. MAR07365
   keratan sulfate I biosynthesis, precursor 30 + UDP-N-acetylglucosamine → H+ + keratan sulfate I biosynthesis, precursor 31 + UDP  (Golgi apparatus)
   Genes: B3GNT7 or B3GNT2 or B4GAT1 or QTGAL or B3GNT4 or B3GNT8 or B3GNT3

32. MAR07366, EC 2.8.2.-
   keratan sulfate I biosynthesis, precursor 31 + PAPS → H+ + keratan sulfate I biosynthesis, precursor 32 + PAP  (Golgi apparatus)
   Genes: CHST5 or CHST4 or CHST2 or CHST6

33. MAR07367
   keratan sulfate I biosynthesis, precursor 32 + UDP-galactose → H+ + keratan sulfate I biosynthesis, precursor 33 + UDP  (Golgi apparatus)
   Genes: B4GALT1 or B4GALT2 or B4GALT5 or B4GALT3

34. MAR07368
   keratan sulfate I biosynthesis, precursor 33 + UDP-N-acetylglucosamine → H+ + keratan sulfate I biosynthesis, precursor 34 + UDP  (Golgi apparatus)
   Genes: B3GNT7 or B3GNT2 or B4GAT1 or QTGAL or B3GNT4 or B3GNT8 or B3GNT3

35. MAR07369, EC 2.8.2.-
   keratan sulfate I biosynthesis, precursor 34 + PAPS → H+ + keratan sulfate I biosynthesis, precursor 35 + PAP  (Golgi apparatus)
   Genes: CHST5 or CHST4 or CHST2 or CHST6

36. MAR07370
   keratan sulfate I biosynthesis, precursor 35 + UDP-galactose → H+ + keratan sulfate I biosynthesis, precursor 36 + UDP  (Golgi apparatus)
   Genes: B4GALT1 or B4GALT2 or B4GALT5 or B4GALT3

37. MAR07371, EC 2.8.2.17, 2.8.2.21
   keratan sulfate I biosynthesis, precursor 36 + PAPS → H+ + keratan sulfate I + PAP  (Golgi apparatus)
   Genes: CHST3 or CHST7 or CHST1

38. MAR07442, EC 2.4.99.4
   CMP-N-acetylneuraminate + core 2 → CMP + H+ + keratan sulfate II biosynthesis, precursor 1  (Golgi apparatus)
   Genes: ST3GAL1 or ST3GAL4 or ST3GAL2

39. MAR07443
   keratan sulfate II biosynthesis, precursor 1 + UDP-galactose → H+ + keratan sulfate II biosynthesis, precursor 2 + UDP  (Golgi apparatus)
   Genes: B4GALT1 or B4GALT2 or B4GALT5 or B4GALT3

40. MAR07444
   keratan sulfate II biosynthesis, precursor 2 + UDP-N-acetylglucosamine → H+ + keratan sulfate II biosynthesis, precursor 3 + UDP  (Golgi apparatus)
   Genes: B3GNT7 or B3GNT2 or B4GAT1 or QTGAL or B3GNT4 or B3GNT8 or B3GNT3

41. MAR07445
   keratan sulfate II biosynthesis, precursor 3 + UDP-galactose → H+ + keratan sulfate II biosynthesis, precursor 4 + UDP  (Golgi apparatus)
   Genes: B4GALT1 or B4GALT2 or B4GALT5 or B4GALT3

42. MAR07446
   keratan sulfate II biosynthesis, precursor 4 + UDP-N-acetylglucosamine → H+ + keratan sulfate II biosynthesis, precursor 5 + UDP  (Golgi apparatus)
   Genes: B3GNT7 or B3GNT2 or B4GAT1 or QTGAL or B3GNT4 or B3GNT8 or B3GNT3

43. MAR07447, EC 2.8.2.-
   keratan sulfate II biosynthesis, precursor 5 + PAPS → H+ + keratan sulfate II biosynthesis, precursor 6 + PAP  (Golgi apparatus)
   Genes: CHST5 or CHST4 or CHST2 or CHST6

44. MAR07448
   keratan sulfate II biosynthesis, precursor 6 + UDP-galactose → H+ + keratan sulfate II biosynthesis, precursor 7 + UDP  (Golgi apparatus)
   Genes: B4GALT1 or B4GALT2 or B4GALT5 or B4GALT3

45. MAR07449
   keratan sulfate II biosynthesis, precursor 7 + UDP-N-acetylglucosamine → H+ + keratan sulfate II biosynthesis, precursor 8 + UDP  (Golgi apparatus)
   Genes: B3GNT7 or B3GNT2 or B4GAT1 or QTGAL or B3GNT4 or B3GNT8 or B3GNT3

46. MAR07450, EC 2.8.2.-
   keratan sulfate II biosynthesis, precursor 8 + PAPS → H+ + keratan sulfate II biosynthesis, precursor 9 + PAP  (Golgi apparatus)
   Genes: CHST5 or CHST4 or CHST2 or CHST6

47. MAR07451
   keratan sulfate II biosynthesis, precursor 9 + UDP-galactose → H+ + keratan sulfate II biosynthesis, precursor 10 + UDP  (Golgi apparatus)
   Genes: B4GALT1 or B4GALT2 or B4GALT5 or B4GALT3

48. MAR07452, EC 2.8.2.17, 2.8.2.21
   keratan sulfate II biosynthesis, precursor 10 + PAPS → H+ + keratan sulfate II (core 2-linked) + PAP  (Golgi apparatus)
   Genes: CHST3 or CHST7 or CHST1

49. MAR07471
   core 4 + 2 UDP-galactose → 2 H+ + keratan sulfate II (core 4-linked), biosynthesis, precursor 1 + 2 UDP  (Golgi apparatus)
   Genes: B4GALT1 or B4GALT2 or B4GALT5 or B4GALT3

50. MAR07472, EC 2.4.99.4
   CMP-N-acetylneuraminate + keratan sulfate II (core 4-linked), biosynthesis, precursor 1 → CMP + H+ + keratan sulfate II (core 4-linked), biosynthesis, precursor 2  (Golgi apparatus)
   Genes: ST3GAL1 or ST3GAL4 or ST3GAL2

51. MAR07473
   keratan sulfate II (core 4-linked), biosynthesis, precursor 2 + UDP-N-acetylglucosamine → H+ + keratan sulfate II (core 4-linked), biosynthesis, precursor 3 + UDP  (Golgi apparatus)
   Genes: B3GNT7 or B3GNT2 or B4GAT1 or QTGAL or B3GNT4 or B3GNT8 or B3GNT3

52. MAR07474
   keratan sulfate II (core 4-linked), biosynthesis, precursor 3 + UDP-galactose → H+ + keratan sulfate II (core 4-linked), biosynthesis, precursor 4 + UDP  (Golgi apparatus)
   Genes: B4GALT1 or B4GALT2 or B4GALT5 or B4GALT3

53. MAR07475
   keratan sulfate II (core 4-linked), biosynthesis, precursor 4 + UDP-N-acetylglucosamine → H+ + keratan sulfate II (core 4-linked), biosynthesis, precursor 5 + UDP  (Golgi apparatus)
   Genes: B3GNT7 or B3GNT2 or B4GAT1 or QTGAL or B3GNT4 or B3GNT8 or B3GNT3

54. MAR07476, EC 2.8.2.-
   keratan sulfate II (core 4-linked), biosynthesis, precursor 5 + PAPS → H+ + keratan sulfate II (core 4-linked), biosynthesis, precursor 6 + PAP  (Golgi apparatus)
   Genes: CHST5 or CHST4 or CHST2 or CHST6

55. MAR07477
   keratan sulfate II (core 4-linked), biosynthesis, precursor 6 + UDP-galactose → H+ + keratan sulfate II (core 4-linked), biosynthesis, precursor 7 + UDP  (Golgi apparatus)
   Genes: B4GALT1 or B4GALT2 or B4GALT5 or B4GALT3

56. MAR07478
   keratan sulfate II (core 4-linked), biosynthesis, precursor 7 + UDP-N-acetylglucosamine → H+ + keratan sulfate II (core 4-linked), biosynthesis, precursor 8 + UDP  (Golgi apparatus)
   Genes: B3GNT7 or B3GNT2 or B4GAT1 or QTGAL or B3GNT4 or B3GNT8 or B3GNT3

57. MAR07479, EC 2.8.2.-
   keratan sulfate II (core 4-linked), biosynthesis, precursor 8 + PAPS → H+ + keratan sulfate II (core 4-linked), biosynthesis, precursor 9 + PAP  (Golgi apparatus)
   Genes: CHST5 or CHST4 or CHST2 or CHST6

58. MAR07480
   keratan sulfate II (core 4-linked), biosynthesis, precursor 9 + UDP-galactose → H+ + keratan sulfate II (core 4-linked), biosynthesis, precursor 10 + UDP  (Golgi apparatus)
   Genes: B4GALT1 or B4GALT2 or B4GALT5 or B4GALT3

59. MAR07481, EC 2.8.2.17, 2.8.2.21
   keratan sulfate II (core 4-linked), biosynthesis, precursor 10 + PAPS → H+ + keratan sulfate II (core 4-linked) + PAP  (Golgi apparatus)
   Genes: CHST3 or CHST7 or CHST1